Pathway: Chlorocyclohexane and chlorobenzene degradation - Escherichia coli O145:H28 RM13516 (EHEC)
KEGG pathway ecoh00361
Organism: Escherichia coli O145:H28 RM13516 (EHEC) (Prokaryotes > Bacteria > Enterobacteria > Escherichia)
The steps and any description are KEGG's general ones. This genome's genes are matched to them by orthology.
Class: Metabolism > Xenobiotics biodegradation and metabolism

[Reactions]
- 2,5-Dichloro-carboxymethylenebut-2-en-4-olide => 2,5-Dichloro-4-oxohex-2-enedioate. 2,5-Dichloro-carboxymethylenebut-2-en-4-olide + H2O <=> 2,5-Dichloro-4-oxohex-2-enedioate (R06835, EC 3.1.1.45). Catalysed by carboxymethylenebutenolidase: ECRM13516_3770, ECRM13516_4683.
- cis-2-Chloro-4-carboxymethylenebut-2-en-1,4-olide => 2-Chloromaleylacetate. cis-2-Chloro-4-carboxymethylenebut-2-en-1,4-olide + H2O <=> 2-Chloromaleylacetate (R05511, EC 3.1.1.45). Catalysed by carboxymethylenebutenolidase: ECRM13516_3770, ECRM13516_4683.
- trans-4-Carboxymethylenebut-2-en-4-olide => 2-Maleylacetate. trans-4-Carboxymethylenebut-2-en-4-olide + H2O <=> 2-Maleylacetate (R06838, EC 3.1.1.45). Catalysed by carboxymethylenebutenolidase: ECRM13516_3770, ECRM13516_4683.
- cis-4-Carboxymethylenebut-2-en-4-olide => 2-Maleylacetate. cis-4-Carboxymethylenebut-2-en-4-olide + H2O <=> 2-Maleylacetate (R03893, EC 3.1.1.45). Catalysed by carboxymethylenebutenolidase: ECRM13516_3770, ECRM13516_4683.
- Protoanemonin => cis-Acetylacrylate. Protoanemonin + H2O <=> cis-Acetylacrylate (R05510, EC 3.1.1.45). Catalysed by carboxymethylenebutenolidase: ECRM13516_3770, ECRM13516_4683.
- 2,3,5-Trichlorodienelactone => 2,3,5-Trichloromaleylacetate. 2,3,5-Trichlorodienelactone + H2O <=> 2,3,5-Trichloromaleylacetate (R09136, EC 3.1.1.45). Catalysed by carboxymethylenebutenolidase: ECRM13516_3770, ECRM13516_4683.
